# Riboflavin metabolism - Yersinia pestis 91001 (biovar Microtus)
KEGG pathway ypm00740
Organism: Yersinia pestis 91001 (biovar Microtus) (Prokaryotes > Bacteria > Enterobacteria > Yersinia)
The steps and any description are KEGG's general ones. This genome's genes are matched to them by orthology.
Class: Metabolism > Metabolism of cofactors and vitamins

[Riboflavin biosynthesis, plants and bacteria, GTP => riboflavin/FMN/FAD (module M00125, complete in this genome)]
1. GTP => 2,5-Diamino-6-(5-phospho-D-ribosylamino)pyrimidin-4(3H)-one. GTP + 4 H2O <=> Formate + 2,5-Diamino-6-(5-phospho-D-ribosylamino)pyrimidin-4(3H)-one + 2 Orthophosphate (R00425, EC 3.5.4.25). Catalysed by GTP cyclohydrolase II: ribA (YP_2020).
2. 2,5-Diamino-6-(5-phospho-D-ribosylamino)pyrimidin-4(3H)-one => 5-Amino-6-(5'-phosphoribosylamino)uracil. 2,5-Diamino-6-(5-phospho-D-ribosylamino)pyrimidin-4(3H)-one + H2O <=> 5-Amino-6-(5'-phosphoribosylamino)uracil + Ammonia (R03459, EC 3.5.4.26). Catalysed by diaminohydroxyphosphoribosylaminopyrimidine deaminase / 5-amino-6-(5-phosphoribosylamino)uracil reductase: ribD (YP_0748).
3. 5-Amino-6-(5'-phosphoribosylamino)uracil => 5-Amino-6-(5'-phospho-D-ribitylamino)uracil. 5-Amino-6-(5'-phospho-D-ribitylamino)uracil + NADP+ <=> 5-Amino-6-(5'-phosphoribosylamino)uracil + NADPH + H+ (R03458, EC 1.1.1.193). Catalysed by diaminohydroxyphosphoribosylaminopyrimidine deaminase / 5-amino-6-(5-phosphoribosylamino)uracil reductase: ribD.
4. 5-Amino-6-(5'-phospho-D-ribitylamino)uracil => 5-Amino-6-(1-D-ribitylamino)uracil. 5-Amino-6-(5'-phospho-D-ribitylamino)uracil + H2O <=> 5-Amino-6-(1-D-ribitylamino)uracil + Orthophosphate (R07280, EC 3.1.3.104). Catalysed by FMN hydrolase / 5-amino-6-(5-phospho-D-ribitylamino)uracil phosphatase: YP_3205.
5. New starting compound: D-Ribulose 5-phosphate => L-3,4-Dihydroxybutan-2-one 4-phosphate. D-Ribulose 5-phosphate <=> L-3,4-Dihydroxybutan-2-one 4-phosphate + Formate (R07281, EC 4.1.99.12). Catalysed by 3,4-dihydroxy 2-butanone 4-phosphate synthase: ribB (YP_2973).
6. 5-Amino-6-(1-D-ribitylamino)uracil + L-3,4-Dihydroxybutan-2-one 4-phosphate => 6,7-Dimethyl-8-(D-ribityl)lumazine. 5-Amino-6-(1-D-ribitylamino)uracil + L-3,4-Dihydroxybutan-2-one 4-phosphate <=> 6,7-Dimethyl-8-(D-ribityl)lumazine + 2 H2O + Orthophosphate (R04457, EC 2.5.1.78). Catalysed by 6,7-dimethyl-8-ribityllumazine synthase: ribH (YP_0749).
7. 6,7-Dimethyl-8-(D-ribityl)lumazine => Riboflavin. 2 6,7-Dimethyl-8-(D-ribityl)lumazine <=> Riboflavin + 5-Amino-6-(1-D-ribitylamino)uracil (R00066, EC 2.5.1.9). Catalysed by riboflavin synthase: ribE (YP_2177).
8. Riboflavin => FMN. ATP + Riboflavin <=> ADP + FMN (R00549, EC 2.7.1.26). Catalysed by riboflavin kinase / FMN adenylyltransferase: ribF (YP_3706).
9. FMN => FAD. ATP + FMN <=> Diphosphate + FAD (R00161, EC 2.7.7.2). Catalysed by riboflavin kinase / FMN adenylyltransferase: ribF.

[Further reactions]
- FMN => Riboflavin. FMN + H2O <=> Riboflavin + Orthophosphate (R00548, EC 3.1.3.102, 3.1.3.2). Catalysed by 4-phytase / acid phosphatase: appA (YP_1778); FMN hydrolase / 5-amino-6-(5-phospho-D-ribitylamino)uracil phosphatase: YP_3205.
- Riboflavin => Reduced riboflavin. Reduced riboflavin + NADP+ <=> Riboflavin + NADPH + H+ (R05707, EC 1.5.1.41). Catalysed by NAD(P)H-flavin reductase: fadI (YP_3280).
- FMN => Reduced FMN. Reduced FMN + NAD+ <=> FMN + NADH + H+ (R05705, EC 1.5.1.36, 1.5.1.41). Catalysed by flavin reductase (NADH): hpaC (YP_1623); NAD(P)H-flavin reductase: fadI.
- Dimethylallyl phosphate + Reduced FMN => Prenylated FMNH2. Dimethylallyl phosphate + Reduced FMN <=> Prenylated FMNH2 + Orthophosphate (R11225, EC 2.5.1.129). Catalysed by flavin prenyltransferase: ubiX (YP_2391).
- FMN => Reduced FMN. Reduced FMN + NADP+ <=> FMN + NADPH + H+ (R05706, EC 1.5.1.38). Catalysed by FMN reductase: ssuE (YP_3924).
- Riboflavin => Reduced riboflavin. Reduced riboflavin + NAD+ <=> Riboflavin + NADH + H+ (R09750, EC 1.5.1.36, 1.5.1.41). Catalysed by flavin reductase (NADH): hpaC; NAD(P)H-flavin reductase: fadI.
- FAD => FADH2. FADH2 + NAD+ <=> FAD + NADH + H+ (R09748, EC 1.5.1.36). Catalysed by flavin reductase (NADH): hpaC.
- Dimethylallyl diphosphate => Dimethylallyl phosphate. Dimethylallyl diphosphate + H2O <=> Dimethylallyl phosphate + Orthophosphate (R12896, EC 3.6.1.-). Catalysed by ADP-ribose diphosphatase: mutT7 (YP_2979); phosphatase NudJ: mutT3 (YP_1769).

[Modules complete in this genome]
- Riboflavin biosynthesis, plants and bacteria, GTP => riboflavin/FMN/FAD (M00125)
